A KEGG organism pathway
Organism: Flavobacterium psychrophilum FPG101 (Prokaryotes > Bacteria > Bacteroidota > Flavobacterium)
Derived from the reference map by orthology, which does not show that the pathway is active here.

Reaction sequence 1:
1. L-Valine <=> 3-Methyl-2-oxobutanoic acid. L-Valine + 2-Oxoglutarate <=> 3-Methyl-2-oxobutanoic acid + L-Glutamate (R01214, EC 2.6.1.42). Catalysed by branched-chain amino acid aminotransferase: FPG101_02470, FPG101_03815, FPG101_05215.
2. 3-Methyl-2-oxobutanoic acid => 2-Dehydropantoate. 5,10-Methylenetetrahydrofolate + 3-Methyl-2-oxobutanoic acid + H2O <=> Tetrahydrofolate + 2-Dehydropantoate (R01226, EC 2.1.2.11). Catalysed by 3-methyl-2-oxobutanoate hydroxymethyltransferase: FPG101_06045, FPG101_07390.
3. 2-Dehydropantoate <=> (R)-Pantoate. (R)-Pantoate + NADP+ <=> 2-Dehydropantoate + NADPH + H+ (R02472, EC 1.1.1.169). Catalysed by 2-dehydropantoate 2-reductase: FPG101_06035.
4. New starting compound: L-Aspartate => beta-Alanine. L-Aspartate <=> beta-Alanine + CO2 (R00489, EC 4.1.1.11). Catalysed by aspartate 1-decarboxylase: FPG101_00645.
5. (R)-Pantoate + beta-Alanine => Pantothenate. ATP + (R)-Pantoate + beta-Alanine <=> AMP + Diphosphate + Pantothenate (R02473, EC 6.3.2.1). Catalysed by pantoate--beta-alanine ligase: FPG101_00650.

Reaction sequence 2:
1. Pantothenate => D-4'-Phosphopantothenate. ATP + Pantothenate <=> ADP + D-4'-Phosphopantothenate (R03018, EC 2.7.1.33). Catalysed by type III pantothenate kinase: FPG101_12845.
2. D-4'-Phosphopantothenate => (R)-4'-Phosphopantothenoyl-L-cysteine. CTP + D-4'-Phosphopantothenate + L-Cysteine <=> CMP + Diphosphate + (R)-4'-Phosphopantothenoyl-L-cysteine (R04231, EC 6.3.2.5). Catalysed by phosphopantothenoylcysteine decarboxylase / phosphopantothenate---cysteine ligase: FPG101_04675.
3. (R)-4'-Phosphopantothenoyl-L-cysteine => Pantetheine 4'-phosphate. (R)-4'-Phosphopantothenoyl-L-cysteine <=> Pantetheine 4'-phosphate + CO2 (R03269, EC 4.1.1.36). Catalysed by phosphopantothenoylcysteine decarboxylase / phosphopantothenate---cysteine ligase: FPG101_04675.
4. Pantetheine 4'-phosphate <=> Dephospho-CoA. ATP + Pantetheine 4'-phosphate <=> Diphosphate + Dephospho-CoA (R03035, EC 2.7.7.3). Catalysed by pantetheine-phosphate adenylyltransferase: FPG101_08295.
5. Dephospho-CoA => CoA. ATP + Dephospho-CoA <=> ADP + CoA (R00130, EC 2.7.1.24). Catalysed by dephospho-CoA kinase: FPG101_04735.

Further reactions:
3-Aminopropanal => beta-Alanine. 3-Aminopropanal + NAD+ + H2O <=> beta-Alanine + NADH + H+ (R00904, EC 1.2.1.3). Catalysed by aldehyde dehydrogenase (NAD+): FPG101_07375.
Acyl-carrier protein => Pantetheine 4'-phosphate + Apo-[acyl-carrier protein]. Acyl-carrier protein + H2O <=> Pantetheine 4'-phosphate + Apo-[acyl-carrier protein] (R01623, EC 3.1.4.14). Catalysed by acyl carrier protein phosphodiesterase: FPG101_07570.
Pyruvate => (S)-2-Acetolactate. (S)-2-Acetolactate + CO2 <=> 2 Pyruvate (R00226, EC 2.2.1.6). Catalysed by acetolactate synthase I/II/III large subunit: FPG101_02460; acetolactate synthase I/III small subunit: FPG101_02455.
(S)-2-Acetolactate => (R)-2,3-Dihydroxy-3-methylbutanoate. (R)-2,3-Dihydroxy-3-methylbutanoate + NADP+ <=> (S)-2-Acetolactate + NADPH + H+ (R04439, EC 1.1.1.86). Catalysed by ketol-acid reductoisomerase: FPG101_02450.
(R)-2,3-Dihydroxy-3-methylbutanoate => 3-Methyl-2-oxobutanoic acid. (R)-2,3-Dihydroxy-3-methylbutanoate <=> 3-Methyl-2-oxobutanoic acid + H2O (R04441, EC 4.2.1.9). Catalysed by dihydroxy-acid dehydratase: FPG101_02465.
Pantetheine => Pantetheine 4'-phosphate. ATP + Pantetheine <=> ADP + Pantetheine 4'-phosphate (R02971, EC 2.7.1.33). Catalysed by type III pantothenate kinase: FPG101_12845.
N-((R)-Pantothenoyl)-L-cysteine => (R)-4'-Phosphopantothenoyl-L-cysteine. ATP + N-((R)-Pantothenoyl)-L-cysteine <=> ADP + (R)-4'-Phosphopantothenoyl-L-cysteine (R04391, EC 2.7.1.33). Catalysed by type III pantothenate kinase: FPG101_12845.

Name of this pathway: Pantothenate and CoA biosynthesis - Flavobacterium psychrophilum FPG101
KEGG pathway fpy00770
Class: Metabolism > Metabolism of cofactors and vitamins

Modules complete in this genome:
Valine/isoleucine biosynthesis, pyruvate => valine / 2-oxobutanoate => isoleucine (M00019)
Pantothenate biosynthesis, valine/L-aspartate => pantothenate (M00119)
Coenzyme A biosynthesis, pantothenate => CoA (M00120)
